571.376 (emmamglass/ProbioticsAndWomensHealth): Steroid degradation
Organism: Klebsiella oxytoca
4 reactions and 5 genes.
The model file names no subsystems; reactions are grouped by the subsystem or pathway that their identifiers have in BiGG, VMH, KEGG or MetaCyc, so a group may be only a fragment of its pathway.
Identifiers like psg:G655_23840 are KEGG genes, often of other species, which seem to stand in for this genome's matching genes.

1. Androsta-1,4-Diene-3,17-Dione,Nadh:Oxygen Oxidoreductase (9Alpha-Hydroxylating), EC 1.14.13.142
   1,4-Androstadiene-3,17-dione + NADH + O2 + H+ -> 9alpha-Hydroxyandrosta-1,4-diene-3,17-dione + H2O + NAD  (cytosol)
   Genes: psg:G655_23840 or mnv:MNVI_11900

2. 5-androstene-3,17-dione delta5-delta4-isomerase, EC 5.3.3.1
   5-Androstene-3,17-dione <-> Androstenedione  (cytosol)
   Genes: thu:AC731_018315

3. 3-Hydroxy-9,10-Secoandrosta-1,3,5(10)-Triene-9,17-Dione,Fmnh2:Oxygen Oxidoreductase, EC 1.14.14.12
   3-HSA + O2 + FMNH2 -> 3,4-Dihydroxy-9,10-secoandrosta-1,3,5(10)-triene-9,17-dione + H2O + FMN  (cytosol)
   Genes: bge:BC1002_4695

4. Cholesterol:Nad+ 3-Oxidoreductase, EC 1.1.1.145, 5.3.3.1
   Cholesterol + NAD <-> Cholestenone + NADH + H+  (cytosol)
   Genes: kbs:EPA93_33540